# Metabolic pathways - Eucalyptus grandis (rose gum) (part 9 of 13)
KEGG pathway egr01100
Organism: Eucalyptus grandis (rose gum) (Eukaryotes > Plants > Eudicots > Myrtle family)
Projected from a reference pathway through KEGG orthologs, so not all of it need apply to this organism.

[Further reactions]
Mandelonitrile <=> Prunasin. Prunasin + H2O <=> Mandelonitrile + D-Glucose (R02558, EC 3.2.1.21). Catalysed by beta-glucosidase: 104421431, 104421567, 104426757, 104427078, 104433813, 104433814, 104450188, 104453907, 108956559; beta-glucosidase: 104421386, 104421387, 104423455, 104423456, 104432666, 104432675, 104443077, 104454066; beta-glucosidase: 104414380, 104414381, 104422088, 104422095, 104423698, 104445734, 104456038.
Prunasin <=> Amygdalin. Prunasin + D-Glucose <=> Amygdalin + H2O (R02985, EC 3.2.1.21). Catalysed by beta-glucosidase: 104421431, 104421567, 104426757, 104427078, 104433813, 104433814, 104450188, 104453907, 108956559; beta-glucosidase: 104421386, 104421387, 104423455, 104423456, 104432666, 104432675, 104443077, 104454066; beta-glucosidase: 104414380, 104414381, 104422088, 104422095, 104423698, 104445734, 104456038.
Caffeate <=> Caffeoyl-CoA. ATP + Caffeate + CoA <=> AMP + Diphosphate + Caffeoyl-CoA (R01943, EC 6.2.1.12). Catalysed by 4-coumarate--CoA ligase: 104417080, 104424278, 104426337, 104426338, 104431583, 104433684, 104434065, 104437368, 104442380, 120292166.
Caffeoyl-CoA <=> Eriodictyol chalcone. Caffeoyl-CoA + 3 Malonyl-CoA <=> Eriodictyol chalcone + 4 CoA + 3 CO2 (R07988, EC 2.3.1.74). Catalysed by chalcone synthase: 104414362, 104415137, 104419089, 104427578, 104430945, 104441583, 104441585, 104456052.
Eriodictyol <=> Taxifolin. Eriodictyol + 2-Oxoglutarate + Oxygen <=> Taxifolin + Succinate + CO2 (R03640, EC 1.14.11.9). Catalysed by naringenin 3-dioxygenase: 104422756.
Taxifolin <=> Quercetin. Taxifolin + 2-Oxoglutarate + Oxygen <=> Quercetin + Succinate + CO2 + H2O (R02160, EC 1.14.20.6). Catalysed by flavonol synthase: 104428803, 104444489, 104450481, 104450482.
Quercetin <=> Isoquercitrin. Isoquercitrin + H2O <=> Quercetin + beta-D-Glucose (R13065, EC 3.2.1.21). Catalysed by beta-glucosidase: 104421386, 104421387, 104423455, 104423456, 104432666, 104432675, 104443077, 104454066; beta-glucosidase: 104414380, 104414381, 104422088, 104422095, 104423698, 104445734, 104456038.
Taxifolin <=> Dihydrokaempferol. Dihydrokaempferol + [Reduced NADPH---hemoprotein reductase] + Oxygen <=> Taxifolin + [Oxidized NADPH---hemoprotein reductase] + H2O (R03124, EC 1.14.14.82). Catalysed by flavonoid 3'-monooxygenase: 104420423, 104420432, 104420450, 120290178.
Dihydrokaempferol <=> cis-3,4-Leucopelargonidin. cis-3,4-Leucopelargonidin + 2-Oxoglutarate + Oxygen <=> Dihydrokaempferol + Succinate + CO2 + H2O (R06540, EC 1.14.20.4). Catalysed by anthocyanidin synthase: 104441822.
Caffeate <=> Ferulate. S-Adenosyl-L-methionine + Caffeate <=> S-Adenosyl-L-homocysteine + Ferulate (R03366, EC 2.1.1.68). Catalysed by caffeic acid 3-O-methyltransferase / acetylserotonin O-methyltransferase / flavone 3'-O-methyltransferase: 104415145, 104415146, 104416154, 104416158, 104416159, 104417513, 104424243, 104424567, 104429247, 104429250, 104430810, 104430849, 104437195, 104437201, 104437219, 104444139, 104445600, 104445601, 104449485, 104449526, 104449528, 104450510, 104452413, 104455705, 104456234, 120286470, 120286481, 120286487, 120286488, 120286492, 120286495, 120286498, 120286501, 120286509, 120290357.
Ferulate <=> Feruloyl-CoA. ATP + Ferulate + CoA <=> AMP + Diphosphate + Feruloyl-CoA (R02194, EC 6.2.1.12). Catalysed by 4-coumarate--CoA ligase: 104417080, 104424278, 104426337, 104426338, 104431583, 104433684, 104434065, 104437368, 104442380, 120292166.
5-Hydroxyferuloyl-CoA <=> 5-Hydroxyconiferaldehyde. 5-Hydroxyferuloyl-CoA + NADPH + H+ <=> 5-Hydroxyconiferaldehyde + CoA + NADP+ (R06569, EC 1.2.1.44). Catalysed by cinnamoyl-CoA reductase: 104423225.
5-Hydroxyferuloyl-CoA <=> Sinapoyl-CoA. 5-Hydroxyferuloyl-CoA + S-Adenosyl-L-methionine <=> Sinapoyl-CoA + S-Adenosyl-L-homocysteine (R06578, EC 2.1.1.104). Catalysed by caffeoyl-CoA O-methyltransferase: 104415687, 104418719, 104435432, 104436513, 104436514, 104436516, 104439026, 104440294, 104440305, 104453188, 120287617.
Sinapoyl-CoA <=> Sinapoyl aldehyde. Sinapoyl aldehyde + CoA + NADP+ <=> Sinapoyl-CoA + NADPH + H+ (R02220, EC 1.2.1.44). Catalysed by cinnamoyl-CoA reductase: 104423225.
Ferulate <=> 5-Hydroxyferulic acid. Ferulate + NADPH + H+ + Oxygen <=> 5-Hydroxyferulic acid + NADP+ + H2O (R07440, EC 1.14.13.-). Catalysed by ferulate-5-hydroxylase: 104419678, 104422739.
5-Hydroxyferulic acid <=> Sinapate. S-Adenosyl-L-methionine + 5-Hydroxyferulic acid <=> S-Adenosyl-L-homocysteine + Sinapate (R02379, EC 2.1.1.68). Catalysed by caffeic acid 3-O-methyltransferase / acetylserotonin O-methyltransferase / flavone 3'-O-methyltransferase: 104415145, 104415146, 104416154, 104416158, 104416159, 104417513, 104424243, 104424567, 104429247, 104429250, 104430810, 104430849, 104437195, 104437201, 104437219, 104444139, 104445600, 104445601, 104449485, 104449526, 104449528, 104450510, 104452413, 104455705, 104456234, 120286470, 120286481, 120286487, 120286488, 120286492, 120286495, 120286498, 120286501, 120286509, 120290357.
Sinapate <=> Sinapoyl-CoA. ATP + Sinapate + CoA <=> AMP + Diphosphate + Sinapoyl-CoA (R02221, EC 6.2.1.12). Catalysed by 4-coumarate--CoA ligase: 104417080, 104424278, 104426337, 104426338, 104431583, 104433684, 104434065, 104437368, 104442380, 120292166.
5-Hydroxyferulic acid <=> 5-Hydroxyferuloyl-CoA. 5-Hydroxyferulic acid + CoA + ATP <=> 5-Hydroxyferuloyl-CoA + AMP + Diphosphate (R06583, EC 6.2.1.12). Catalysed by 4-coumarate--CoA ligase: 104417080, 104424278, 104426337, 104426338, 104431583, 104433684, 104434065, 104437368, 104442380, 120292166.
4-Coumaryl alcohol <=> p-Hydroxyphenyl lignin (R04007, EC 1.11.1.7). Catalysed by peroxidase: 104414957, 104415135, 104415138, 104415764, 104416343, 104417555, 104417991, 104418455, 104418762, 104419691, 104419698, 104419915, 104419952, 104421005, 104421312, 104422178, 104422179, 104422181, 104422182, 104422587, 104422713, 104422728, 104422800, 104424769, 104424770, 104425008, 104425094, 104425095, 104425097, 104428966, 104430395, 104430480, 104430505, 104430565, 104430663, 104430693, 104430768, 104430774, 104430865, 104432970, 104433339, 104433965, 104433966, 104433988, 104434128, 104434130, 104434134, 104435642, 104435756, 104437178, 104437328, 104437427, 104437647, 104437651, 104437652, 104437655, 104441129, 104441401, 104441987, 104443372, 104445198, 104445533, 104445538, 104445539, 104445709, 104445916, 104445924, 104445934, 104445945, 104445956, 104445968, 104447557, 104447621, 104448988, 104449271, 104450403, 104450451, 104450794, 104450830, 104450831, 104450840, 104450881, 104451210, 104451628, 104451732, 104452022, 104452760, 104453312, 104453315, 104453492, 104453506, 104453546, 104453566, 104453576, 104453595, 104453855, 104453856, 104454440, 104454444, 104454445, 104454446, 104454447, 104456607, 104456608, 104456609, 104456838, 104457265, 108956804, 120288838, 120291232, 120292422, 120293122, 120293123, 120293179, 120293540, 120294850, 120295843, 120295844; peroxiredoxin 6: 104453606.
5-O-Caffeoylshikimic acid <=> Caffeate. 5-O-Caffeoylshikimic acid + H2O <=> Caffeate + Shikimate (R10701, EC 3.1.1.-). Catalysed by caffeoylshikimate esterase: 104421850, 104449429, 104449478, 104453789, 104454153, 104456751.
Coniferyl alcohol <=> Guaiacyl lignin (R02596, EC 1.11.1.7). Catalysed by peroxidase: 104414957, 104415135, 104415138, 104415764, 104416343, 104417555, 104417991, 104418455, 104418762, 104419691, 104419698, 104419915, 104419952, 104421005, 104421312, 104422178, 104422179, 104422181, 104422182, 104422587, 104422713, 104422728, 104422800, 104424769, 104424770, 104425008, 104425094, 104425095, 104425097, 104428966, 104430395, 104430480, 104430505, 104430565, 104430663, 104430693, 104430768, 104430774, 104430865, 104432970, 104433339, 104433965, 104433966, 104433988, 104434128, 104434130, 104434134, 104435642, 104435756, 104437178, 104437328, 104437427, 104437647, 104437651, 104437652, 104437655, 104441129, 104441401, 104441987, 104443372, 104445198, 104445533, 104445538, 104445539, 104445709, 104445916, 104445924, 104445934, 104445945, 104445956, 104445968, 104447557, 104447621, 104448988, 104449271, 104450403, 104450451, 104450794, 104450830, 104450831, 104450840, 104450881, 104451210, 104451628, 104451732, 104452022, 104452760, 104453312, 104453315, 104453492, 104453506, 104453546, 104453566, 104453576, 104453595, 104453855, 104453856, 104454440, 104454444, 104454445, 104454446, 104454447, 104456607, 104456608, 104456609, 104456838, 104457265, 108956804, 120288838, 120291232, 120292422, 120293122, 120293123, 120293179, 120293540, 120294850, 120295843, 120295844; peroxiredoxin 6: 104453606.
Sinapyl alcohol <=> Syringyl lignin (R03919, EC 1.11.1.7). Catalysed by peroxidase: 104414957, 104415135, 104415138, 104415764, 104416343, 104417555, 104417991, 104418455, 104418762, 104419691, 104419698, 104419915, 104419952, 104421005, 104421312, 104422178, 104422179, 104422181, 104422182, 104422587, 104422713, 104422728, 104422800, 104424769, 104424770, 104425008, 104425094, 104425095, 104425097, 104428966, 104430395, 104430480, 104430505, 104430565, 104430663, 104430693, 104430768, 104430774, 104430865, 104432970, 104433339, 104433965, 104433966, 104433988, 104434128, 104434130, 104434134, 104435642, 104435756, 104437178, 104437328, 104437427, 104437647, 104437651, 104437652, 104437655, 104441129, 104441401, 104441987, 104443372, 104445198, 104445533, 104445538, 104445539, 104445709, 104445916, 104445924, 104445934, 104445945, 104445956, 104445968, 104447557, 104447621, 104448988, 104449271, 104450403, 104450451, 104450794, 104450830, 104450831, 104450840, 104450881, 104451210, 104451628, 104451732, 104452022, 104452760, 104453312, 104453315, 104453492, 104453506, 104453546, 104453566, 104453576, 104453595, 104453855, 104453856, 104454440, 104454444, 104454445, 104454446, 104454447, 104456607, 104456608, 104456609, 104456838, 104457265, 108956804, 120288838, 120291232, 120292422, 120293122, 120293123, 120293179, 120293540, 120294850, 120295843, 120295844; peroxiredoxin 6: 104453606.
2,3-Bisphospho-D-glycerate <=> 2-Phospho-D-glycerate. 2,3-Bisphospho-D-glycerate + H2O <=> 2-Phospho-D-glycerate + Orthophosphate (R09532, EC 3.1.3.80). Catalysed by multiple inositol-polyphosphate phosphatase / 2,3-bisphosphoglycerate 3-phosphatase: 104455913.
D-Fructose 6-phosphate <=> D-Fructose 1,6-bisphosphate. Diphosphate + D-Fructose 6-phosphate <=> Orthophosphate + D-Fructose 1,6-bisphosphate (R00764, EC 2.7.1.90). Catalysed by diphosphate-dependent phosphofructokinase: 104424735, 104445673, 104448966, 104450354.
D-Ribulose 5-phosphate <=> D-Ribulose. ATP + D-Ribulose <=> ADP + D-Ribulose 5-phosphate (R01526, EC 2.7.1.47). Catalysed by D-ribulokinase: 104435979; D-ribulokinase: 104418871.
GTP <=> GMP. GTP + H2O <=> GMP + Diphosphate (R00426, EC 3.6.1.9). Catalysed by ectonucleotide pyrophosphatase/phosphodiesterase family member 1/3: 104438313.
GMP <=> GDP. GDP + H2O <=> GMP + Orthophosphate (R00328, EC 3.6.1.5). Catalysed by apyrase: 104433930, 104453949; apyrase: 104442563.
GDP <=> GTP. GTP + H2O <=> GDP + Orthophosphate (R00335, EC 3.6.1.5). Catalysed by apyrase: 104433930, 104453949; apyrase: 104442563.
GTP <=> Guanosine 3'-diphosphate 5'-triphosphate. ATP + GTP <=> AMP + Guanosine 3'-diphosphate 5'-triphosphate (R00429, EC 2.7.6.5). Catalysed by GTP pyrophosphokinase: 104422981, 104450985, 104456735.
Guanosine 3'-diphosphate 5'-triphosphate <=> Guanosine 3',5'-bis(diphosphate). Guanosine 3'-diphosphate 5'-triphosphate + H2O <=> Guanosine 3',5'-bis(diphosphate) + Orthophosphate (R03409, EC 3.6.1.11). Catalysed by exopolyphosphatase: 104456303.
GDP <=> GTP. GTP + Pyruvate <=> GDP + Phosphoenolpyruvate (R00430, EC 2.7.1.40). Catalysed by pyruvate kinase: 104419799, 104421186, 104422268, 104425368, 104425669, 104441998, 104447905, 104454120, 104456339.
Guanine <=> GMP. GMP + Diphosphate <=> Guanine + 5-Phospho-alpha-D-ribose 1-diphosphate (R01229, EC 2.4.2.8). Catalysed by hypoxanthine phosphoribosyltransferase: 104449572.
Guanosine <=> Xanthosine. Guanosine + H2O <=> Xanthosine + Ammonia (R02145, EC 3.5.4.15). Catalysed by guanosine deaminase: 104415307.
Xanthine <=> Xanthosine 5'-phosphate. Xanthosine 5'-phosphate + Diphosphate <=> Xanthine + 5-Phospho-alpha-D-ribose 1-diphosphate (R02142, EC 2.4.2.8). Catalysed by hypoxanthine phosphoribosyltransferase: 104449572.
Xanthosine 5'-phosphate <=> Xanthosine. Xanthosine 5'-phosphate + H2O <=> Xanthosine + Orthophosphate (R02719, EC 3.1.3.5). Catalysed by 5'/3'-nucleotidase: 104414818, 104414821, 104423012, 104424482.
1,7-Dimethylxanthine <=> 1,7-Dimethyluric acid. 1,7-Dimethylxanthine + Oxygen + H2O <=> 1,7-Dimethyluric acid + Hydrogen peroxide (R07977, EC 1.17.3.2). Catalysed by xanthine dehydrogenase/oxidase: 104421526, 104421529.
7-Methylxanthine <=> Theobromine. S-Adenosyl-L-methionine + 7-Methylxanthine <=> S-Adenosyl-L-homocysteine + Theobromine (R07919, EC 2.1.1.160). Catalysed by caffeine synthase: 104421108, 104421109, 104421110, 104423345, 104423346.
Theobromine <=> Caffeine. S-Adenosyl-L-methionine + Theobromine <=> S-Adenosyl-L-homocysteine + Caffeine (R07920, EC 2.1.1.160). Catalysed by caffeine synthase: 104421108, 104421109, 104421110, 104423345, 104423346.
dGTP <=> dGMP. dGTP + H2O <=> dGMP + Diphosphate (R01855, EC 3.6.1.-). Catalysed by XTP/dITP diphosphohydrolase: 104456059.
Deoxyguanosine <=> dGMP. dGMP + H2O <=> Deoxyguanosine + Orthophosphate (R01968, EC 3.1.3.5, 3.1.3.89). Catalysed by 5'/3'-nucleotidase: 104414818, 104414821, 104423012, 104424482; 5'-deoxynucleotidase: 104433323.
Dihydrofolate <=> Folate. Dihydrofolate + NAD+ <=> Folate + NADH + H+ (R02235, EC 1.5.1.3). Catalysed by dihydrofolate reductase / thymidylate synthase: 104453306.
Folate <=> Tetrahydrofolate. Tetrahydrofolate + 2 NAD+ <=> Folate + 2 NADH + 2 H+ (R00937, EC 1.5.1.3). Catalysed by dihydrofolate reductase / thymidylate synthase: 104453306.
Tetrahydrofolate <=> 10-Formyltetrahydrofolate. 10-Formyltetrahydrofolate + H2O <=> Formate + Tetrahydrofolate (R00944, EC 3.5.1.10). Catalysed by formyltetrahydrofolate deformylase: 104441927.
Folinic acid <=> 5,10-Methenyltetrahydrofolate. ATP + Folinic acid + H+ <=> ADP + Orthophosphate + 5,10-Methenyltetrahydrofolate (R02301, EC 6.3.3.2). Catalysed by 5-formyltetrahydrofolate cyclo-ligase: 104418745, 104451959.
Tetrahydrofolate <=> 10-Formyltetrahydrofolate. L-Methionyl-tRNA + 10-Formyltetrahydrofolate <=> Tetrahydrofolate + N-Formylmethionyl-tRNA (R03940, EC 2.1.2.9). Catalysed by methionyl-tRNA formyltransferase: 104449586.
Tetrahydrofolate <=> 5,10-Methenyltetrahydrofolate. 5'-Phosphoribosylglycinamide + 5,10-Methenyltetrahydrofolate + H2O <=> 5'-Phosphoribosyl-N-formylglycinamide + Tetrahydrofolate (R04326, EC 2.1.2.2). Catalysed by phosphoribosylglycinamide formyltransferase: 104428377.
Folate <=> Tetrahydrofolate. Tetrahydrofolate + 2 NADP+ <=> Folate + 2 NADPH + 2 H+ (R00940, EC 1.5.1.3). Catalysed by dihydrofolate reductase / thymidylate synthase: 104453306.
Dihydrofolate <=> Folate. Dihydrofolate + NADP+ <=> Folate + NADPH + H+ (R02236, EC 1.5.1.3). Catalysed by dihydrofolate reductase / thymidylate synthase: 104453306.
Methanethiol <=> Hydrogen sulfide. Methanethiol + Oxygen + H2O <=> Hydrogen sulfide + Formaldehyde + Hydrogen peroxide (R01851, EC 1.8.3.4). Catalysed by methanethiol oxidase: 104414261.
Thiosulfate <=> Sulfite. Thiosulfate + Cyanide ion <=> Sulfite + Thiocyanate (R01931, EC 2.8.1.1). Catalysed by thiosulfate/3-mercaptopyruvate sulfurtransferase: 104451026.
Sulfate <=> Adenylyl sulfate. ADP + Sulfate <=> Orthophosphate + Adenylyl sulfate (R00530, EC 2.7.7.5). Catalysed by sulfate adenylyltransferase (ADP) / adenylylsulfatase: 104443689.
ADP <=> AMP. ADP + H2O <=> AMP + Orthophosphate (R00122, EC 3.6.1.5). Catalysed by apyrase: 104433930, 104453949; apyrase: 104442563.
AMP <=> Adenosine. ATP + Adenosine <=> ADP + AMP (R00185, EC 2.7.1.20). Catalysed by adenosine kinase: 104425074.
AMP <=> Adenine. AMP + Diphosphate <=> Adenine + 5-Phospho-alpha-D-ribose 1-diphosphate (R00190, EC 2.4.2.7). Catalysed by adenine phosphoribosyltransferase: 104437662, 104441887, 104443707, 104449269, 104450571.
ATP <=> AMP. ATP + H2O <=> AMP + Diphosphate (R00087, EC 3.6.1.9). Catalysed by ectonucleotide pyrophosphatase/phosphodiesterase family member 1/3: 104438313.
dATP <=> dADP. dATP + Pyruvate <=> dADP + Phosphoenolpyruvate (R01138, EC 2.7.1.40). Catalysed by pyruvate kinase: 104419799, 104421186, 104422268, 104425368, 104425669, 104441998, 104447905, 104454120, 104456339.
dADP <=> dAMP. ATP + dAMP <=> ADP + dADP (R01547, EC 2.7.4.3). Catalysed by adenylate kinase: 104417044, 104426173, 104426525, 104431233, 104436131, 104449831, 104454175; adenylate kinase: 104421686.
dAMP <=> Deoxyadenosine. dAMP + H2O <=> Deoxyadenosine + Orthophosphate (R02088, EC 3.1.3.5, 3.1.3.89). Catalysed by 5'/3'-nucleotidase: 104414818, 104414821, 104423012, 104424482; 5'-deoxynucleotidase: 104433323.
Sulfate <=> Adenylyl sulfate. Adenylyl sulfate + H2O <=> AMP + Sulfate (R00531, EC 3.6.2.1). Catalysed by sulfate adenylyltransferase (ADP) / adenylylsulfatase: 104443689.
Sulfite <=> Sulfate. Sulfite + Oxygen + H2O <=> Sulfate + Hydrogen peroxide (R00533, EC 1.8.3.1). Catalysed by sulfite oxidase: 104422709.
S-Sulfanylglutathione <=> Sulfite. S-Sulfanylglutathione + Oxygen + H2O <=> Glutathione + Sulfite (R08678, EC 1.13.11.18). Catalysed by sulfur dioxygenase: 104442203, 104448630.
L-Methionine <=> Methanethiol. L-Methionine + H2O <=> Methanethiol + Ammonia + 2-Oxobutanoate (R00654, EC 4.4.1.11). Catalysed by methionine-gamma-lyase: 104441613.
L-Methionine <=> 4-Methylthio-2-oxobutanoic acid. L-Methionine + Indolepyruvate <=> 4-Methylthio-2-oxobutanoic acid + L-Tryptophan (R12055, EC 2.6.1.-). Catalysed by aromatic aminotransferase: 104449489.
Phytyl diphosphate <=> Geranylgeranyl diphosphate. Geranylgeranyl diphosphate + 3 H+ + 3 NADPH <=> Phytyl diphosphate + 3 NADP+ (R02063, EC 1.3.1.83). Catalysed by geranylgeranyl diphosphate/geranylgeranyl-bacteriochlorophyllide a reductase: 104419806, 104433929.
1-(5'-Phosphoribosyl)-5-amino-4-imidazolecarboxamide <=> 5-Amino-4-imidazolecarboxyamide. 1-(5'-Phosphoribosyl)-5-amino-4-imidazolecarboxamide + Diphosphate <=> 5-Amino-4-imidazolecarboxyamide + 5-Phospho-alpha-D-ribose 1-diphosphate (R04378, EC 2.4.2.7). Catalysed by adenine phosphoribosyltransferase: 104437662, 104441887, 104443707, 104449269, 104450571.
IMP <=> Hypoxanthine. IMP + Diphosphate <=> Hypoxanthine + 5-Phospho-alpha-D-ribose 1-diphosphate (R01132, EC 2.4.2.8). Catalysed by hypoxanthine phosphoribosyltransferase: 104449572.
Dimethylallyl diphosphate <=> tRNA containing 6-isopentenyladenosine. Dimethylallyl diphosphate + tRNA adenine <=> Diphosphate + tRNA containing 6-isopentenyladenosine (R01122, EC 2.5.1.75). Catalysed by tRNA dimethylallyltransferase: 104421269, 104421270, 104448519.
Dimethylallyl diphosphate <=> Isopentenyladenosine-5'-triphosphate. Dimethylallyl diphosphate + ATP <=> Isopentenyladenosine-5'-triphosphate + Diphosphate (R08051, EC 2.5.1.112). Catalysed by adenylate dimethylallyltransferase (cytokinin synthase): 104414901, 104424863, 104427522, 104427947, 104438652, 104439813, 104439818, 104439819, 104439822, 104439824, 104453788, 104454948, 120289449.
Isopentenyladenosine-5'-triphosphate <=> trans-Zeatin riboside triphosphate. Isopentenyladenosine-5'-triphosphate + [Reduced NADPH---hemoprotein reductase] + Oxygen <=> trans-Zeatin riboside triphosphate + [Oxidized NADPH---hemoprotein reductase] + H2O (R08053). Catalysed by cytokinin trans-hydroxylase: 104422105, 104449422, 104449424, 104451913, 104453919.
3-Methyl-2-oxobutanoic acid <=> [Dihydrolipoyllysine-residue (2-methylpropanoyl)transferase] S-(2-methylpropanoyl)dihydrolipoyllysine. 3-Methyl-2-oxobutanoic acid + Enzyme N6-(lipoyl)lysine <=> [Dihydrolipoyllysine-residue (2-methylpropanoyl)transferase] S-(2-methylpropanoyl)dihydrolipoyllysine + CO2 (R01701, EC 1.2.4.4). Catalysed by 2-oxoisovalerate dehydrogenase E1 component subunit alpha: 104418112, 104449655; 2-oxoisovalerate dehydrogenase E1 component subunit beta: 104422272, 120289240.
2-Oxobutanoate <=> 2-(alpha-Hydroxypropyl)thiamine diphosphate. 2-Oxobutanoate + Thiamin diphosphate <=> 2-(alpha-Hydroxypropyl)thiamine diphosphate + CO2 (R10996, EC 1.2.4.4). Catalysed by 2-oxoisovalerate dehydrogenase E1 component subunit alpha: 104418112, 104449655; 2-oxoisovalerate dehydrogenase E1 component subunit beta: 104422272, 120289240.
2-(alpha-Hydroxypropyl)thiamine diphosphate <=> Enzyme N6-(S-propyldihydrolipoyl)lysine. 2-(alpha-Hydroxypropyl)thiamine diphosphate + Enzyme N6-(lipoyl)lysine <=> Enzyme N6-(S-propyldihydrolipoyl)lysine + Thiamin diphosphate (R10997, EC 1.2.4.4). Catalysed by 2-oxoisovalerate dehydrogenase E1 component subunit alpha: 104418112, 104449655; 2-oxoisovalerate dehydrogenase E1 component subunit beta: 104422272, 120289240.
(S)-3-Methyl-2-oxopentanoic acid <=> [Dihydrolipoyllysine-residue (2-methylpropanoyl)transferase] S-(2-methylbutanoyl)dihydrolipoyllysine. (S)-3-Methyl-2-oxopentanoic acid + Enzyme N6-(lipoyl)lysine <=> [Dihydrolipoyllysine-residue (2-methylpropanoyl)transferase] S-(2-methylbutanoyl)dihydrolipoyllysine + CO2 (R04225, EC 1.2.4.4). Catalysed by 2-oxoisovalerate dehydrogenase E1 component subunit alpha: 104418112, 104449655; 2-oxoisovalerate dehydrogenase E1 component subunit beta: 104422272, 120289240.
(S)-2-Methylbutanoyl-CoA <=> [Dihydrolipoyllysine-residue (2-methylpropanoyl)transferase] S-(2-methylbutanoyl)dihydrolipoyllysine. (S)-2-Methylbutanoyl-CoA + Enzyme N6-(dihydrolipoyl)lysine <=> CoA + [Dihydrolipoyllysine-residue (2-methylpropanoyl)transferase] S-(2-methylbutanoyl)dihydrolipoyllysine (R03174, EC 2.3.1.168). Catalysed by 2-oxoisovalerate dehydrogenase E2 component (dihydrolipoyl transacylase): 104415165.
alpha-D-Glucose <=> D-Fructose (R00878, EC 5.3.1.5). Catalysed by xylose isomerase: 104453070.
D-Fructose <=> D-Fructose 6-phosphate. ATP + D-Fructose <=> ADP + D-Fructose 6-phosphate (R00760, EC 2.7.1.1, 2.7.1.4). Catalysed by hexokinase: 104421490, 104433860, 104436225, 104436555, 104438216, 104439047, 104448837; fructokinase: 104424366, 104434467, 104449704, 120287634.
D-Fructose 1-phosphate <=> Glycerone phosphate. D-Fructose 1-phosphate <=> Glycerone phosphate + D-Glyceraldehyde (R02568, EC 4.1.2.13). Catalysed by fructose-bisphosphate aldolase, class I: 104418880, 104425668, 104433167, 104434011, 104438376, 104449094, 104453379, 104456250, 120286975, 120286981, 120286985, 120286990, 120294513.
alpha-D-Glucose <=> beta-D-Glucose (R01602, EC 5.1.3.3). Catalysed by aldose 1-epimerase: 104419425, 104421900, 104423484, 120290404.
beta-D-Glucose <=> beta-D-Glucose 6-phosphate. ATP + beta-D-Glucose <=> ADP + beta-D-Glucose 6-phosphate (R01600, EC 2.7.1.1). Catalysed by hexokinase: 104421490, 104433860, 104436225, 104436555, 104438216, 104439047, 104448837.
CTP <=> CMP. CTP + H2O <=> CMP + Diphosphate (R00515, EC 3.6.1.9). Catalysed by ectonucleotide pyrophosphatase/phosphodiesterase family member 1/3: 104438313.
CMP <=> Cytidine. CMP + H2O <=> Cytidine + Orthophosphate (R00511, EC 3.1.3.5, 3.1.3.91). Catalysed by 5'/3'-nucleotidase: 104414818, 104414821, 104423012, 104424482; 7-methylguanosine nucleotidase: 104454078.
Cytidine <=> Uridine. Cytidine + H2O <=> Uridine + Ammonia (R01878, EC 3.5.4.5). Catalysed by cytidine deaminase: 104436492.
Uridine <=> Uracil. Uridine + H2O <=> Uracil + D-Ribose (R01080, EC 3.2.2.3). Catalysed by uridine nucleosidase: 104438231, 104455620.
Malonate <=> Malonyl-CoA. ATP + Malonate + CoA <=> AMP + Diphosphate + Malonyl-CoA (R12300, EC 6.2.1.76, 6.2.1.-). Catalysed by malonyl-CoA/methylmalonyl-CoA synthetase: 104423091.
Uracil <=> Pseudouridine 5'-phosphate. Uracil + D-Ribose 5-phosphate <=> Pseudouridine 5'-phosphate + H2O (R01055, EC 4.2.1.70). Catalysed by pseudouridylate synthase: 104421484.
CMP <=> Cytidine. ATP + Cytidine <=> ADP + CMP (R00513, EC 2.7.1.48). Catalysed by uridine kinase: 104419206, 104421179, 104422701, 104433337, 104449095, 104450400.
CMP <=> Cytidine. UTP + Cytidine <=> UDP + CMP (R00516). Catalysed by uridine kinase: 104419206, 104421179, 104422701, 104433337, 104449095, 104450400.
CMP <=> Cytidine. GTP + Cytidine <=> GDP + CMP (R00517, EC 2.7.1.48). Catalysed by uridine kinase: 104419206, 104421179, 104422701, 104433337, 104449095, 104450400.
CMP <=> Cytidine. dATP + Cytidine <=> dADP + CMP (R01548). Catalysed by uridine kinase: 104419206, 104421179, 104422701, 104433337, 104449095, 104450400.
CMP <=> Cytidine. dGTP + Cytidine <=> dGDP + CMP (R02091). Catalysed by uridine kinase: 104419206, 104421179, 104422701, 104433337, 104449095, 104450400.
CMP <=> Cytidine. dCTP + Cytidine <=> dCDP + CMP (R02371). Catalysed by uridine kinase: 104419206, 104421179, 104422701, 104433337, 104449095, 104450400.
CMP <=> Cytidine. dUTP + Cytidine <=> dUDP + CMP (R02372). Catalysed by uridine kinase: 104419206, 104421179, 104422701, 104433337, 104449095, 104450400.
CTP <=> CDP. CTP + H2O <=> CDP + Orthophosphate (R00569, EC 3.6.1.5). Catalysed by apyrase: 104433930, 104453949; apyrase: 104442563.
CDP <=> CMP. ATP + CMP <=> ADP + CDP (R00512, EC 2.7.4.14). Catalysed by UMP-CMP kinase: 104419464, 104441324, 104449558.
CDP <=> CMP. CDP + H2O <=> CMP + Orthophosphate (R00514, EC 3.6.1.5). Catalysed by apyrase: 104433930, 104453949; apyrase: 104442563.
dCTP <=> dCMP. dCTP + H2O <=> dCMP + Diphosphate (R01668, EC 3.6.1.12). Catalysed by dCTP diphosphatase: 104414477, 104425685, 104427614, 104456332, 120289409.
UTP <=> UDP. UTP + H2O <=> UDP + Orthophosphate (R00159, EC 3.6.1.5). Catalysed by apyrase: 104433930, 104453949; apyrase: 104442563.
dUDP <=> dUMP. ATP + dUMP <=> ADP + dUDP (R02098, EC 2.7.4.9). Catalysed by dTMP kinase: 104437112.
dUMP <=> dCMP. dCMP + H2O <=> dUMP + Ammonia (R01663, EC 3.5.4.12). Catalysed by dCMP deaminase: 104416874.
Cadaverine <=> 5-Aminopentanal. Cadaverine + H2O + Oxygen <=> 5-Aminopentanal + Ammonia + Hydrogen peroxide (R06740, EC 1.4.3.21). Catalysed by primary-amine oxidase: 104414845, 104414846, 104414847, 104417376, 104417377, 104417758, 104433510, 104441862, 104443155.
(S)-2,3,4,5-Tetrahydropyridine-2-carboxylate <=> L-Pipecolate. L-Pipecolate + Oxygen <=> (S)-2,3,4,5-Tetrahydropyridine-2-carboxylate + Hydrogen peroxide (R02204, EC 1.5.3.7). Catalysed by sarcosine oxidase / L-pipecolate oxidase: 104438385, 104438386, 104438387, 120292246.
L-Serine <=> D-Serine (R00589, EC 5.1.1.18). Catalysed by serine racemase: 104441764.
L-Serine <=> 5,10-Methylenetetrahydromethanopterin. L-Serine + 5,6,7,8-Tetrahydromethanopterin <=> 5,10-Methylenetetrahydromethanopterin + Glycine + H2O (R09099, EC 2.1.2.1). Catalysed by glycine hydroxymethyltransferase: 104414282, 104418352, 104419975, 104430164, 104446031, 104450457, 120288030.
Chitin <=> N-Acetyl-D-glucosamine. Chitin + H2O <=> N-Acetyl-D-glucosamine + Chitin (R01206, EC 3.2.1.14). Catalysed by chitinase: 104415842, 104424457, 104424458, 104424459, 104425732, 104425733, 104431273, 104431916, 104431969, 104436118, 104436980, 104437159, 104437161, 104438421, 104438425, 104438845, 104438848, 104439470, 104443397, 104443583, 104444468, 104445891, 104450059, 104456214, 104456219, 104456220, 104456221, 104456223, 108959334, 108959423, 120287090, 120287801, 120287811, 120289390, 120291379, 120291404, 120291521, 120293440, 120295317, 120295404; basic endochitinase B: 104419011, 104419595, 104422823, 104429009, 104429010, 104429014.
Chitin <=> Chitobiose. Chitin + H2O <=> Chitobiose + Chitin (R02334, EC 3.2.1.14). Catalysed by chitinase: 104415842, 104424457, 104424458, 104424459, 104425732, 104425733, 104431273, 104431916, 104431969, 104436118, 104436980, 104437159, 104437161, 104438421, 104438425, 104438845, 104438848, 104439470, 104443397, 104443583, 104444468, 104445891, 104450059, 104456214, 104456219, 104456220, 104456221, 104456223, 108959334, 108959423, 120287090, 120287801, 120287811, 120289390, 120291379, 120291404, 120291521, 120293440, 120295317, 120295404; basic endochitinase B: 104419011, 104419595, 104422823, 104429009, 104429010, 104429014.
Chitobiose <=> N-Acetyl-D-glucosamine. Chitobiose + H2O <=> 2 N-Acetyl-D-glucosamine (R00022, EC 3.2.1.52). Catalysed by hexosaminidase: 104426225, 104426226, 104455856, 120295321, 120296315.
Uroporphyrinogen I <=> Coproporphyrinogen I. Uroporphyrinogen I <=> Coproporphyrinogen I + 4 CO2 (R04972, EC 4.1.1.37). Catalysed by uroporphyrinogen decarboxylase: 104448542, 104454453.
Protoporphyrin <=> Magnesium protoporphyrin. ATP + Protoporphyrin + Magnesium cation + H2O <=> ADP + Orthophosphate + Magnesium protoporphyrin + 2 H+ (R03877, EC 6.6.1.1). Catalysed by magnesium chelatase subunit H: 104444999; magnesium chelatase subunit D: 104421486; magnesium chelatase subunit I: 104440941.
Magnesium protoporphyrin <=> Magnesium protoporphyrin monomethyl ester. S-Adenosyl-L-methionine + Magnesium protoporphyrin <=> S-Adenosyl-L-homocysteine + Magnesium protoporphyrin monomethyl ester (R04237, EC 2.1.1.11). Catalysed by magnesium-protoporphyrin O-methyltransferase: 104453612.
Links NADPH + Magnesium protoporphyrin monomethyl ester and NADP+ + Divinylprotochlorophyllide. Magnesium protoporphyrin monomethyl ester + 3 NADPH + 3 H+ + 3 Oxygen <=> Divinylprotochlorophyllide + 3 NADP+ + 5 H2O (R10068, EC 1.14.13.81). Catalysed by magnesium-protoporphyrin IX monomethyl ester (oxidative) cyclase: 104443639.
Protochlorophyllide <=> Chlorophyllide. Chlorophyllide + NADP+ <=> Protochlorophyllide + NADPH + H+ (R03845, EC 1.3.1.33). Catalysed by protochlorophyllide reductase: 104440579, 104448418.
